One subsystem of Dyadobacter_sp_SG02 (AuReMe/HoloInteract), a genome-scale metabolic model of Dyadobacter sp. SG02: 4 reactions and 4 genes.

1. phosphopyruvate hydratase
   2-phospho-D-glycerate ⇌ phosphoenolpyruvate + H2O  (cytosol)
   Genes: BMW93_RS19430

2. pyruvate kinase
   H+ + phosphoenolpyruvate + ADP → pyruvate + ATP  (cytosol)
   Genes: BMW93_RS22870

3. 2,3-bisphosphoglycerate-independent phosphoglycerate mutase
   2-phospho-D-glycerate ⇌ 3-phospho-D-glycerate  (cytosol)
   Genes: BMW93_RS19440

4. phosphoglycerate kinase
   3-phospho-D-glycerate + ATP ⇌ 3-phospho-D-glyceroyl phosphate + ADP  (cytosol)
   Genes: BMW93_RS15455

Subsystem: 1-butanol autotrophic biosynthesis (engineered)